Reactions with no subsystem in Acidaminococcus fermentans DSM 20731 (part 2 of 2)
Subsystem of . (ModelSEED/MicrobiomeNotebooks), a genome-scale metabolic model of Acidaminococcus fermentans DSM 20731. It holds 214 reactions and 174 genes.

98. 7-methyl-3-hydroxy-octanoyl-ACP hydro-lyase, EC 4.2.1.0
   7-methyl-3-hydroxy-octanoyl-ACP <=> H2O + 7-methyl-trans-oct-2-enoyl-ACP  (cytosol)
   Genes: KEEIED_08605

99. aminopeptidase, EC 3.4.13.18
   H2O + Ala-Leu => L-Alanine + L-Leucine  (cytosol)
   Genes: KEEIED_07945 or KEEIED_04735

100. acyl-CoA dehydrogenase (tetradecanoyl-CoA)
   NADH + H+ + (2E)-Tetradecenoyl-CoA => NAD + Myristoyl-CoA  (cytosol)
   Genes: KEEIED_07490 or KEEIED_08055

101. FACOAL170(anteiso), EC 6.2.1.3
   ATP + CoA + fa12 => PPi + AMP + fa12coa  (cytosol)
   Genes: KEEIED_01970 or KEEIED_04365

102. 14-methyl-3-oxo-pentadecanoyl-ACP:NADP+ oxidoreductase, EC 1.1.1.0
   NADPH + H+ + 14-methyl-3-oxo-pentadecanoyl-ACP <=> NADP + 14-methyl-3-hydroxy-pentadecanoyl-ACP  (cytosol)
   Genes: KEEIED_07050

103. polyphosphate kinase, EC 2.7.4.1
   ATP + Phosphate <=> ADP + PPi  (cytosol)
   Genes: KEEIED_09505

104. dTDP-6-deoxy-L-mannose:NADP+ 4-oxidoreductase, EC 1.1.1.133
   NADP + GDP-L-rhamnose <=> NADPH + H+ + GDP-4-oxo-L-rhamnose  (cytosol)
   Genes: KEEIED_03055

105. 6-methyl-3-oxo-octanoyl-ACP:NADP+ oxidoreductase, EC 1.1.1.0
   NADPH + H+ + 6-methyl-3-oxo-octanoyl-ACP <=> NADP + 6-methyl-3-hydroxy-octanoyl-ACP  (cytosol)
   Genes: KEEIED_07050

106. 12-methyl-3-oxo-tetra-decanoyl-ACP:NADP+ oxidoreductase, EC 1.1.1.0
   NADPH + H+ + 12-methyl-3-oxo-tetra-decanoyl-ACP <=> NADP + 12-methyl-3-hydroxy-tetra-decanoyl-ACP  (cytosol)
   Genes: KEEIED_07050

107. O16 antigen polymerase (periplasm)
   2 O16 antigen undecaprenyl diphosphate <=> Bactoprenyl diphosphate + (O16 antigen)x2 undecaprenyl diphosphate  (cytosol)
   Genes: KEEIED_02120 or KEEIED_02615

108. Peptidoglycan subunit synthesis
   Undecaprenyl-diphospho-N-acetylmuramoyl--N-acetylglucosamine-L-ala-D-glu-meso-2-6-diaminopimeloyl-D-ala-D-ala + Peptidoglycan polymer (n-1 subunits) <=> Bactoprenyl diphosphate + Peptidoglycan polymer (n subunits)  (cytosol)
   Genes: KEEIED_03120 or KEEIED_06895

109. isohexadecanoyl-Diacylglycerol kinase, EC 2.7.1.107
   ATP + 1,2-Diisohexadecanoyl-sn-glycerol => ADP + 1,2-diisohexadecanoyl-sn-glycerol 3-phosphate  (cytosol)
   Genes: KEEIED_08775

110. isohexadecanoyl-phosphatidate cytidylyltransferase, EC 2.7.7.41
   CTP + 1,2-diisohexadecanoyl-sn-glycerol 3-phosphate => PPi + H+ + CDP-1,2-diisohexadecanoylglycerol  (cytosol)
   Genes: KEEIED_06970

111. diacylglycerol kinase (n-C18:0), EC 2.7.1.107
   ATP + 1,2-Diacyl-sn-glycerol dioctadecanoyl => ADP + 1,2-dioctadecanoyl-sn-glycerol 3-phosphate  (cytosol)
   Genes: KEEIED_08775

112. CDP-diacylglycerol synthetase (n-C18:0), EC 2.7.7.41
   CTP + 1,2-dioctadecanoyl-sn-glycerol 3-phosphate => PPi + H+ + CDP-1,2-dioctadecanoylglycerol  (cytosol)
   Genes: KEEIED_06970

113. 14-methyl-3-oxo-hexa-decanoyl-ACP:NADP+ oxidoreductase, EC 1.1.1.0
   NADPH + H+ + 14-methyl-3-oxo-hexa-decanoyl-ACP <=> NADP + 14-methyl-3-hydroxy-hexa-decanoyl-ACP  (cytosol)
   Genes: KEEIED_07050

114. 14-methyl-3-hydroxy-hexa-decanoyl-ACP hydro-lyase, EC 4.2.1.0
   14-methyl-3-hydroxy-hexa-decanoyl-ACP <=> H2O + 14-methyl-trans-hexa-dec-2-enoyl-ACP  (cytosol)
   Genes: KEEIED_08605

115. acyl-CoA dehydrogenase (hexadecanoyl-CoA)
   NADH + H+ + (2E)-Hexadecenoyl-CoA => NAD + Palmitoyl-CoA  (cytosol)
   Genes: KEEIED_07490 or KEEIED_08055

116. Adenosine 3',5'-bisphosphate 3'-phosphohydrolase, EC 3.1.3.7
   H2O + Adenosine 3-5-bisphosphate => Phosphate + AMP  (cytosol)
   Genes: KEEIED_06860

117. acyl-CoA dehydrogenase (decanoyl-CoA)
   NADH + H+ + (2E)-Decenoyl-CoA => NAD + Decanoyl-CoA  (cytosol)
   Genes: KEEIED_07490 or KEEIED_08055

118. fatty-acid--CoA ligase (hexadecenoate), peroxisomal
   ATP + CoA + hexadecenoate => PPi + AMP + Hexadecenoyl-CoA  (cytosol)
   Genes: KEEIED_01970 or KEEIED_04365

119. 11-methyl-3-oxo-dodecanoyl-ACP:NADP+ oxidoreductase, EC 1.1.1.0
   NADPH + H+ + 11-methyl-3-oxo-dodecanoyl-ACP <=> NADP + 11-methyl-3-hydroxy-dodecanoyl-ACP  (cytosol)
   Genes: KEEIED_07050

120. 11-methyl-3-hydroxy-dodecanoyl-ACP hydro-lyase, EC 4.2.1.0
   11-methyl-3-hydroxy-dodecanoyl-ACP <=> H2O + 11-methyl-trans-dodec-2-enoyl-ACP  (cytosol)
   Genes: KEEIED_08605

121. 15-methyl-3-oxo-hexa-decanoyl-ACP:NADP+ oxidoreductase, EC 1.1.1.0
   NADPH + H+ + 15-methyl-3-oxo-hexa-decanoyl-ACP <=> NADP + 15-methyl-3-hydroxy-hexa-decanoyl-ACP  (cytosol)
   Genes: KEEIED_07050

122. 15-methyl-3-hydroxy-hexa-decanoyl-ACP hydro-lyase, EC 4.2.1.0
   15-methyl-3-hydroxy-hexa-decanoyl-ACP <=> H2O + 15-methyl-trans-hexa-dec-2-enoyl-ACP  (cytosol)
   Genes: KEEIED_08605

123. 1-octadec-7-enoyl-sn-glycerol 3-phosphate O-acyltransferase (n-C18:1), EC 2.3.1.51
   H+ + Octadecenoyl-ACP + 1-octadec-11-enoyl-sn-glycerol 3-phosphate => ACP + 1,2-dioctadec-11-enoyl-sn-glycerol 3-phosphate  (cytosol)
   Genes: KEEIED_06300

124. isoheptadecanoyl-Diacylglycerol kinase, EC 2.7.1.107
   ATP + 1,2-Diisoheptadecanoyl-sn-glycerol <=> ADP + 1,2-diisoheptadecanoyl-sn-glycerol 3-phosphate  (cytosol)
   Genes: KEEIED_08775

125. isoheptadecanoyl-phosphatidate cytidylyltransferase, EC 2.7.7.41
   CTP + 1,2-diisoheptadecanoyl-sn-glycerol 3-phosphate => PPi + H+ + CDP-1,2-diisoheptadecanoylglycerol  (cytosol)
   Genes: KEEIED_06970

126. 3-hydroxyacyl-[acyl-carrier-protein] dehydratase (n-C18:0), EC 4.2.1.61
   R-3-Hydroxyoctadecanoyl-acyl-carrierprotein- <=> H2O + trans-octadec-2-enoyl-[acyl-carrier protein]  (cytosol)
   Genes: KEEIED_08605

127. teichuronic acid (n=45), unlinked, GalNAc-GlcA repeated
   45 UDPglucuronate + 45 UDP-N-acetyl-D-galactosamine <=> 45 UDP + 45 UMP + teichuronic acid (GlcA + GalNac, 45 repeating unit)  (cytosol)
   Genes: KEEIED_02995

128. citrate oxaloacetate-lyase (forming acetate from the pro-S carboxymethyl group of citrate), EC 4.1.3.6
   Citrate => Acetate + Oxaloacetate  (cytosol)
   Genes: (KEEIED_02165 and KEEIED_02175 and KEEIED_02170) or KEEIED_02175

129. 2-Acetolactate methylmutase, EC 5.4.99.3
   ALCTT <=> 2-Oxo-3-hydroxyisovalerate  (cytosol)
   Genes: KEEIED_00825

130. 3-Oxooctodecanoyl-ACP:malonyl-[acyl-carrier-protein] C-acyltransferase (decarboxylating), EC 2.3.1.0
   hexadecanoyl-acp + Malonyl-acyl-carrierprotein- => CO2 + ACP + 3-Oxooctodecanoyl-ACP  (cytosol)
   Genes: KEEIED_07035

131. 3-Hydroxyoctodecanoyl-ACP:NADP+ oxidoreductase, EC 1.1.1.0
   NADPH + H+ + 3-Oxooctodecanoyl-ACP <=> NADP + 3-Hydroxyoctodecanoyl-ACP  (cytosol)
   Genes: KEEIED_07050 or KEEIED_07050

132. trans-Octodec-2-enoyl-ACP hydro-lyase, EC 4.2.1.0
   3-Hydroxyoctodecanoyl-ACP <=> H2O + trans-Octodec-2-enoyl-ACP  (cytosol)
   Genes: KEEIED_08605

133. isopentadecanoyl-lipoteichoic acid synthesis (n=24), linked, N-acetylglucosamine substituted, EC 2.7.8.-
   24 UDP-N-acetylglucosamine + Isopentadecanoyllipoteichoic acid (n=24), linked, unsubstituted <=> 24 UDP + Isopentadecanoyllipoteichoic acid (n=24), linked, N-acetyl-D-glucosamine  (cytosol)
   Genes: KEEIED_08750

134. anteisopentadecanoyl-Diacylglycerol kinase, EC 2.7.1.107
   ATP + 1,2-Dianteisopentadecanoyl-sn-glycerol <=> ADP + 1,2-dianteisopentadecanoyl-sn-glycerol 3-phosphate  (cytosol)
   Genes: KEEIED_08775

135. anteisopentadecanoyl-phosphatidate cytidylyltransferase, EC 2.7.7.41
   CTP + 1,2-dianteisopentadecanoyl-sn-glycerol 3-phosphate => PPi + H+ + CDP-1,2-dianteisopentadecanoylglycerol  (cytosol)
   Genes: KEEIED_06970

136. 9-methyl-3-oxo-decanoyl-ACP:NADP+ oxidoreductase, EC 1.1.1.0
   NADPH + H+ + 9-methyl-3-oxo-decanoyl-ACP <=> NADP + 9-methyl-3-hydroxy-decanoyl-ACP  (cytosol)
   Genes: KEEIED_07050

137. D-mannose-6-phosphate aldose-ketose-isomerase, EC 5.3.1.8
   D-mannose-6-phosphate <=> D-fructose-6-phosphate  (cytosol)
   Genes: KEEIED_07465

138. D-glucose-6-phosphate aldose-ketose-isomerase, EC 5.3.1.9
   D-glucose-6-phosphate <=> D-fructose-6-phosphate  (cytosol)
   Genes: KEEIED_03115

139. DNA synthesis
   0.516638 dATP + 0.516638 dCTP + 0.516638 dGTP + 0.516638 TTP => DNA + 2.06655 PPi  (cytosol)
   Genes: KEEIED_06325 and KEEIED_00030 and KEEIED_06320 and KEEIED_00045 and KEEIED_08230 and KEEIED_07640 and KEEIED_06350 and KEEIED_07365 and KEEIED_00205 and KEEIED_00010 and (KEEIED_00790 or KEEIED_01620) and KEEIED_09110 and KEEIED_06940 and KEEIED_09110 and KEEIED_08800 and KEEIED_06185 and KEEIED_02930 and KEEIED_05115 and (KEEIED_00005 or KEEIED_10720) and KEEIED_03360

140. FACOAL140(ISO), EC 6.2.1.3
   ATP + CoA + fa1 => PPi + AMP + fa1coa  (cytosol)
   Genes: KEEIED_01970 or KEEIED_04365

141. Glycolate oxidase
   Glycolate + Ubiquinone-8 => Glyoxalate + Ubiquinol-8  (cytosol)
   Genes: KEEIED_00685 or KEEIED_08820

142. RXN-13329
   NH3 + Glyoxalate => H2O + Iminoglycine  (cytosol)

143. PPTT, EC 2.5.1.-, 2.5.1.33
   Isopentenyldiphosphate + pendp => PPi + H+ + all-trans-Hexaprenyl diphosphate  (cytosol)
   Genes: KEEIED_00550

144. trans-hexaprenyltranstransferase, EC 2.5.1.-, 2.5.1.30
   Isopentenyldiphosphate + all-trans-Hexaprenyl diphosphate => PPi + H+ + all-trans-Heptaprenyl diphosphate  (cytosol)
   Genes: KEEIED_00550

145. Glycerone phosphate phosphohydrolase (alkaline optimum), EC 3.1.3.1, 3.1.3.2
   H2O + Glycerone-phosphate => Phosphate + Glycerone  (cytosol)
   Genes: KEEIED_09645

146. FACOAL170(ISO), EC 6.2.1.3
   ATP + CoA + fa11 => PPi + AMP + fa11coa  (cytosol)
   Genes: KEEIED_01970 or KEEIED_04365

147. stearoyl-lipoteichoic acid synthesis (n=24), linked, N-acetylglucosamine substituted, EC 2.7.8.-
   24 UDP-N-acetylglucosamine + Stearoyllipoteichoic acid (n=24), linked, unsubstituted <=> 24 UDP + Stearoyllipoteichoic acid (n=24), linked, N-acetyl-D-glucosamine  (cytosol)
   Genes: KEEIED_08750

148. FACOAL150(ISO), EC 6.2.1.3
   ATP + CoA + fa3 => PPi + AMP + fa3coa  (cytosol)
   Genes: KEEIED_01970 or KEEIED_04365

149. isohexadecanoyl-lipoteichoic acid synthesis (n=24), linked, N-acetylglucosamine substituted, EC 2.7.8.-
   24 UDP-N-acetylglucosamine + Isohexadecanoyllipoteichoic acid (n=24), linked, unsubstituted <=> 24 UDP + Isohexadecanoyllipoteichoic acid (n=24), linked, N-acetyl-D-glucosamine  (cytosol)
   Genes: KEEIED_08750

150. diacylglycerol kinase (n-C12:0), EC 2.7.1.107
   ATP + 1,2-Diacyl-sn-glycerol didodecanoyl => ADP + 1,2-didodecanoyl-sn-glycerol 3-phosphate  (cytosol)
   Genes: KEEIED_08775

151. CDP-diacylglycerol synthetase (n-C12:0), EC 2.7.7.41
   CTP + 1,2-didodecanoyl-sn-glycerol 3-phosphate => PPi + H+ + CDP-1,2-didodecanoylglycerol  (cytosol)
   Genes: KEEIED_06970

152. 6-methyl-3-oxo-heptanoyl-ACP:NADP+ oxidoreductase, EC 1.1.1.0
   NADPH + H+ + 6-methyl-3-oxo-heptanoyl-ACP <=> NADP + 6-methyl-3-hydroxy-heptanoyl-ACP  (cytosol)
   Genes: KEEIED_07050

153. glycerol-3-phosphate acyltransferase (C16:0), EC 2.3.1.15
   2 H+ + Glycerol-3-phosphate + Palmitoyl-ACP => ACP + 1-hexadecanoyl-sn-glycerol 3-phosphate  (cytosol)
   Genes: KEEIED_07045

154. mRNA synthesis
   0.400316 CTP + 0.645033 GTP + 0.432248 UTP + 0.524271 ATP => mRNA + 2.00187 PPi  (cytosol)
   Genes: KEEIED_10660 and KEEIED_06885 and (KEEIED_03810 or KEEIED_07030) and (KEEIED_01805 or KEEIED_01810) and KEEIED_09765 and KEEIED_09105

155. acyl-CoA dehydrogenase (dodecanoyl-CoA)
   NADH + H+ + (2E)-Dodecenoyl-CoA => NAD + Lauroyl-CoA  (cytosol)
   Genes: KEEIED_07490 or KEEIED_08055

156. Maltodextrin phosphorylase (maltohexaose)
   Phosphate + Maltohexaose <=> Glucose-1-phosphate + Maltopentaose  (cytosol)
   Genes: KEEIED_02135

157. Maltodextrin phosphorylase (maltopentaose)
   Phosphate + Maltopentaose <=> Glucose-1-phosphate + Maltotetraose  (cytosol)
   Genes: KEEIED_02135

158. 1,4-alpha-glucan-branching enzyme
   Phosphate + Glycogen <=> Glucose-1-phosphate + glycogen(n-1)  (cytosol)
   Genes: KEEIED_02135

159. glycogen synthase (ADPGlc), EC 2.4.1.21
   ADPglucose + glycogen(n-1) <=> ADP + Glycogen  (cytosol)
   Genes: KEEIED_02145

160. 3-hydroxyacyl-[acyl-carrier-protein] dehydratase (n-C14:1), EC 4.2.1.61
   (R)-3-hydroxy-cis-myristol-7-eoyl-[acyl-carrier protein] <=> H2O + trans-3-cis-7-myristoleoyl-[acyl-carrier protein]  (cytosol)
   Genes: KEEIED_08605

161. 8-methyl-3-oxo-decanoyl-ACP:NADP+ oxidoreductase, EC 1.1.1.0
   NADPH + H+ + 8-methyl-3-oxo-decanoyl-ACP <=> NADP + 8-methyl-3-hydroxy-decanoyl-ACP  (cytosol)
   Genes: KEEIED_07050

162. Acetamide amidohydrolase, EC 3.5.1.4
   H2O + Acetamide => NH3 + Acetate  (cytosol)
   Genes: KEEIED_05655

163. 4-methyl-3-oxo-hexanoyl-ACP:NADP+ oxidoreductase, EC 1.1.1.0
   NADPH + H+ + 4-methyl-3-oxo-hexanoyl-ACP <=> NADP + 4-methyl-3-hydroxy-hexanoyl-ACP  (cytosol)
   Genes: KEEIED_07050

164. 4-methyl-3-hydroxy-hexanoyl-ACP hydro-lyase, EC 4.2.1.0
   4-methyl-3-hydroxy-hexanoyl-ACP <=> H2O + 4-methyl-trans-hex-2-enoyl-ACP  (cytosol)
   Genes: KEEIED_08605

165. hydrogen peroxide reductase (thioredoxin), EC 1.11.1.-
   H2O2 + trdrd => 2 H2O + trdox  (cytosol)
   Genes: KEEIED_03400

166. myristoyl-lipoteichoic acid synthesis (n=24), linked, N-acetylglucosamine substituted, EC 2.7.8.-
   24 UDP-N-acetylglucosamine + Myristoyllipoteichoic acid (n=24), linked, unsubstituted <=> 24 UDP + Myristoyllipoteichoic acid (n=24), linked, N-acetyl-D-glucosamine  (cytosol)
   Genes: KEEIED_08750

167. Cystathionine L-homocysteine-lyase (deaminating), EC 4.4.1.8
   H2O + Cystathionine => NH3 + Pyruvate + Homocysteine  (cytosol)
   Genes: KEEIED_10565

168. 4-amino-2-methyl-5-phosphomethylpyrimidine synthetase
   H2O + NAD + AIR <=> NADH + 2 Formate + 4 H+ + 4-Amino-5-phosphomethyl-2-methylpyrimidine  (cytosol)
   Genes: KEEIED_02580

169. isotetradecanoyl-Diacylglycerol kinase, EC 2.7.1.107
   ATP + 1,2-Diisotetradecanoyl-sn-glycerol <=> ADP + 1,2-diisotetradecanoyl-sn-glycerol 3-phosphate  (cytosol)
   Genes: KEEIED_08775

170. isotetradecanoyl-phosphatidate cytidylyltransferase, EC 2.7.7.41
   CTP + 1,2-diisotetradecanoyl-sn-glycerol 3-phosphate => PPi + H+ + CDP-1,2-diisotetradecanoylglycerol  (cytosol)
   Genes: KEEIED_06970

171. 10-methyl-3-oxo-dodecanoyl-ACP:NADP+ oxidoreductase, EC 1.1.1.0
   NADPH + H+ + 10-methyl-3-oxo-dodecanoyl-ACP <=> NADP + 10-methyl-3-hydroxy-dodecanoyl-ACP  (cytosol)
   Genes: KEEIED_07050

172. 10-methyl-3-hydroxy-dodecanoyl-ACP hydro-lyase, EC 4.2.1.0
   10-methyl-3-hydroxy-dodecanoyl-ACP <=> H2O + 10-methyl-trans-dodec-2-enoyl-ACP  (cytosol)
   Genes: KEEIED_08605

173. 12-methyl-3-oxo-tridecanoyl-ACP:NADP+ oxidoreductase, EC 1.1.1.0
   NADPH + H+ + 12-methyl-3-oxo-tridecanoyl-ACP <=> NADP + 12-methyl-3-hydroxy-tridecanoyl-ACP  (cytosol)
   Genes: KEEIED_07050

174. Glycolate oxidase
   Glycolate + 2-Demethylmenaquinone 8 => Glyoxalate + 2-Demethylmenaquinol 8  (cytosol)
   Genes: KEEIED_00685 or KEEIED_08820

175. isotetradecanoyl-lipoteichoic acid synthesis (n=24), linked, N-acetylglucosamine substituted, EC 2.7.8.-
   24 UDP-N-acetylglucosamine + Isotetradecanoyllipoteichoic acid (n=24), linked, unsubstituted <=> 24 UDP + Isotetradecanoyllipoteichoic acid (n=24), linked, N-acetyl-D-glucosamine  (cytosol)
   Genes: KEEIED_08750

176. polyphosphate kinase, EC 2.7.4.1
   ATP + PPi + H+ <=> ADP + Triphosphate  (cytosol)
   Genes: KEEIED_09505

177. adenylate kinase (Inorganic triphosphate)
   AMP + Triphosphate <=> ADP + PPi  (cytosol)
   Genes: KEEIED_09795

178. fatty-acid--CoA ligase (octadecenoate)
   ATP + CoA + octadecenoate => PPi + AMP + Octadecenoyl-CoA  (cytosol)
   Genes: KEEIED_01970 or KEEIED_04365

179. Nucleoside triphosphate pyrophosphorylase (dttp), EC 3.6.1.-
   H2O + TTP => PPi + 2 H+ + dTMP  (cytosol)
   Genes: KEEIED_08235

180. diacylglycerol kinase (n-C14:0), EC 2.7.1.107
   ATP + 1,2-Diacyl-sn-glycerol ditetradecanoyl => ADP + 1,2-ditetradecanoyl-sn-glycerol 3-phosphate  (cytosol)
   Genes: KEEIED_08775

181. Amylomaltase (maltohexaose), EC 2.4.1.25
   Maltose + Maltohexaose <=> D-Glucose + Maltoheptaose  (cytosol)
   Genes: KEEIED_02150

182. aldose reductase (acetol)
   NADH + H+ + Acetol <=> NAD + (R)-1,2-Propanediol  (cytosol)
   Genes: KEEIED_04545

183. diacylglycerol kinase (n-C16:1), EC 2.7.1.107
   ATP + 1,2-Diacyl-sn-glycerol dihexadec-9-enoyl => ADP + 1,2-dihexadec-9-enoyl-sn-glycerol 3-phosphate  (cytosol)
   Genes: KEEIED_08775

184. CDP-diacylglycerol synthetase (n-C16:1), EC 2.7.7.41
   CTP + 1,2-dihexadec-9-enoyl-sn-glycerol 3-phosphate => PPi + H+ + CDP-1,2-dihexadec-9-enoylglycerol  (cytosol)
   Genes: KEEIED_06970

185. hydrogen:ferredoxin oxidoreductase, EC 1.12.7.2, 1.12.99.-
   2 H+ + 2 Reducedferredoxin <=> 2 Oxidizedferredoxin + H2  (cytosol)
   Genes: KEEIED_10030

186. trans,trans,cis-geranylgeranyl-diphosphate:isopentenyl-diphosphategeranylgeranylcistransferase, EC 2.5.1.-, 2.5.1.31
   Isopentenyldiphosphate + trans,trans,cis-Geranylgeranyl diphosphate => PPi + H+ + ditrans,dicis-Pentaprenyl diphosphate  (cytosol)
   Genes: KEEIED_06975

187. ditrans,dicis-pentaprenyl-diphosphate:isopentenyl-diphosphatepentaprenylcistransferase, EC 2.5.1.-, 2.5.1.31
   Isopentenyldiphosphate + ditrans,dicis-Pentaprenyl diphosphate => PPi + H+ + ditrans,tricis-Hexaprenyl diphosphate  (cytosol)
   Genes: KEEIED_06975

188. ditrans,tricis-hexaprenyl-diphosphate:isopentenyl-diphosphatehexaprenylcistransferase, EC 2.5.1.-, 2.5.1.31
   Isopentenyldiphosphate + ditrans,tricis-Hexaprenyl diphosphate => PPi + H+ + ditrans,tetracis-Heptaprenyl diphosphate  (cytosol)
   Genes: KEEIED_06975

189. ditrans,tetracis-heptaprenyl-diphosphate:isopentenyl-diphosphateheptaprenylcistransferase, EC 2.5.1.-, 2.5.1.31
   Isopentenyldiphosphate + ditrans,tetracis-Heptaprenyl diphosphate => PPi + H+ + ditrans,pentacis-Octaprenyl diphosphate  (cytosol)
   Genes: KEEIED_06975

190. ditrans,pentacis-octaprenyl-diphosphate:isopentenyl-diphosphateoctaprenylcistransferase, EC 2.5.1.-, 2.5.1.31
   Isopentenyldiphosphate + ditrans,pentacis-Octaprenyl diphosphate => PPi + H+ + ditrans,hexacis-Nonaprenyl diphosphate  (cytosol)
   Genes: KEEIED_06975

191. ditrans,hexacis-nonaprenyl-diphosphate:isopentenyl-diphosphatenonaprenylcistransferase, EC 2.5.1.-, 2.5.1.31
   Isopentenyldiphosphate + ditrans,hexacis-Nonaprenyl diphosphate => PPi + H+ + all trans Decaprenyl diphosphate  (cytosol)
   Genes: KEEIED_06975

192. di-trans,poly-cis-decaprenyl-diphosphate:isopentenyl-diphosphate undecaprenylcistransferase, EC 2.5.1.-, 2.5.1.31
   Isopentenyldiphosphate + all trans Decaprenyl diphosphate => PPi + H+ + Bactoprenyl diphosphate  (cytosol)
   Genes: KEEIED_06975

193. rxn04132
   H2O + 5-Hydroxyisourate => CO2 + H+ + (R)-Allantoin  (cytosol)

194. ATP aminohydrolase, EC 3.5.4.18
   H2O + ATP + H+ => NH3 + ITP  (cytosol)

195. rxn04133
   H2O + 5-Hydroxyisourate => CO2 + H+ + Allantoin  (cytosol)

196. enterobactin Fe(III) binding (spontaneous)
   Enterobactin + fe3 <=> Fe-enterochlin  (extracellular)

197. diaminopimelate dehydrogenase
   NADPH + NH3 + 2 H+ + tetrahydrodipicolinate => NADP + meso-2,6-Diaminopimelate  (cytosol)

198. 2C-methyl-D-erythritol 2,4 cyclodiphosphate dehydratase
   NADH + H+ + 2-C-methyl-D-erythritol2-4-cyclodiphosphate => H2O + NAD + 1-Hydroxy-2-methyl-2-butenyl 4-diphosphate  (cytosol)

199. sulfoethylcysteine synthase
   NADH + H+ + 2-(sulfomethyl)thiazolidine-4-carboxylic acid => NAD + sulfoethylcysteine  (cytosol)

200. 7,8-didemethyl-8-hydroxy-5-deazariboflavin synthetase
   H2O + 2 NADP + p-hydroxyphenylpyruvate + 4--1-D-Ribitylamino-5-aminouracil => 7,8-didemethyl-8-hydroxy-5-deazariboflavin + 2 NADPH + NH3 + 2 H+ + Oxalate  (cytosol)

201. aldehyde dehydrogenase (glyoxylate, NAD)
   Oxalate + NADH + 2 H+ => H2O + NAD + Glyoxalate  (cytosol)

202. threo-iso(homo)3citrate dehydrogenase
   NAD + (-)threo-iso(homo)3citrate => 2-oxooctanedioic acid + NADH + CO2  (cytosol)

203. alpha-ketosubmerate decarboxylase
   H+ + 2-oxooctanedioic acid => CO2 + 7-oxoheptanoic acid  (cytosol)

204. phosphoribosylaminoimidazole carboxylase (ATP-dependent)
   H2O + ATP + CO2 + AIR => ADP + Phosphate + 2 H+ + 5'-Phosphoribosyl-4-carboxy-5-aminoimidazole  (cytosol)

205. 2-phospho-L-lactate synthase
   GTP + L-Lactate => GDP + H+ + 2-phospho-L-lactate  (cytosol)

206. LPPG synthetase
   2-phospho-L-lactate + GTP => lactyl-(2)-diphospho-(5')-guanosine + PPi  (cytosol)

207. Thiosulfate:ferricytochrome-c oxidoreductase, EC 1.8.2.2
   2 H+ + 2 Cytochrome c2+ + Tetrathionate => 2 Cytochrome c3+ + 2 H2S2O3  (cytosol)

208. O3-acetyl-L-serine:thiosulfate 2-amino-2-carboxyethyltransferase (reducing, L-cysteine-forming), EC 2.5.1.47, 2.5.1.49
   H2S2O3 + O-Acetyl-L-serine + trdrd => Acetate + H+ + Sulfite + L-Cysteine + trdox  (cytosol)
   Genes: KEEIED_09200

209. threo-iso(homo)2citrate dehydrogenase
   NAD + (-)threo-iso(homo)2citrate => NADH + CO2 + 2-oxoheptanedioic acid  (cytosol)

210. alpha-ketopimelate:CoA ligase
   2-oxoheptanedioic acid + H2O + Acetyl-CoA => (R)-(homo)3citrate + CoA + H+  (cytosol)

211. dihydroorotic acid (menaquinone-8), EC 1.3.3.1
   S-Dihydroorotate + Menaquinone 8 => Orotate + Menaquinol 8  (cytosol)
   Genes: KEEIED_06665

212. fumarate reductase, EC 1.3.99.1
   Fumarate + Menaquinol 8 => Succinate + Menaquinone 8  (cytosol)

213. L-Lactate dehydrogenase (menaquinone), EC 1.1.2.3
   L-Lactate + Menaquinone 8 => Pyruvate + Menaquinol 8  (cytosol)
   Genes: KEEIED_03685 or KEEIED_05350 or KEEIED_07600 or KEEIED_07600

214. Glycolate oxidase
   Glycolate + Menaquinone 8 => Glyoxalate + Menaquinol 8  (cytosol)
   Genes: KEEIED_00685 or KEEIED_08820